One subsystem of GCF_000203855.3_ASM20385v3_genomic (zimmmermann-kogadeeva-group/GEMsembler), a genome-scale metabolic model of an organism or community that the file does not name: 34 reactions and 8 genes.

1. ATP:NAD+ 2'-phosphotransferase, EC 2.7.1.23
   ATP + NAD → H+ + ADP + NADP  (cytosol)
   Genes: NC_004567.2_2005445_2004660
   KEGG R00104; MetaNetX MNXR101882

2. ATP:NADH 2'-phosphotransferase, EC 2.7.1.86, 2.7.1.96
   ATP + NADH → H+ + ADP + NADPH  (cytosol)
   Genes: NC_004567.2_1047411_1048292
   KEGG R00105; MetaNetX MNXR106390

3. 2,5-dioxopentanoate:NADP+ 5-oxidoreductase, EC 1.2.1.3, 1.1.1.70
   H2O + NADP + 2,5-Dioxopentanoate ⇌ 2 H+ + NADPH + 2-Oxoglutarate  (cytosol)
   Genes: NC_004567.2_47266_48648 or NC_004567.2_2751340_2752707
   KEGG R00264; MetaNetX MNXR106443

4. Acetaldehyde:NAD+ oxidoreductase, EC 1.2.1.3, 1.1.1.70
   H2O + NAD + Acetaldehyde → 2 H+ + NADH + Acetate  (cytosol)
   Genes: NC_004567.2_47266_48648 or NC_004567.2_2751340_2752707
   KEGG R00710; MetaNetX MNXR95749

5. Acetaldehyde:NADP+ oxidoreductase, EC 1.2.1.4
   H2O + NADP + Acetaldehyde → 2 H+ + NADPH + Acetate  (cytosol)
   Genes: NC_004567.2_2751334_2752698
   KEGG R00711; MetaNetX MNXR95750

6. 3-aminopropanal:NAD+ oxidoreductase, EC 1.2.1.3, 1.1.1.70
   2 H+ + NADH + beta-Alanine ⇌ H2O + NAD + 3-Aminopropanal  (cytosol)
   Genes: NC_004567.2_47266_48648 or NC_004567.2_2751340_2752707
   KEGG R00904; MetaNetX MNXR95748

7. D-Glyceraldehyde:NAD+ oxidoreductase, EC 1.2.1.3, 1.1.1.70
   H2O + NAD + D-Glyceraldehyde → 2 H+ + NADH + Glycerate  (cytosol)
   Genes: NC_004567.2_47266_48648
   KEGG R01752; MetaNetX MNXR100310

8. 4-Aminobutyraldehyde:NAD+ oxidoreductase, EC 1.2.1.3, 1.1.1.70
   H2O + NADP + 4-Aminobutanal → 2 H+ + NADPH + GABA  (cytosol)
   Genes: NC_004567.2_47266_48648
   KEGG R01986; MetaNetX MNXR94991

9. 4-aminobutanal:NAD+ 1-oxidoreductase, EC 1.2.1.3, 1.1.1.70
   H2O + NAD + 4-Aminobutanal → 2 H+ + NADH + GABA  (cytosol)
   Genes: NC_004567.2_47266_48648 or NC_004567.2_2751334_2752689
   KEGG R02549; MetaNetX MNXR95191

10. Indole-3-acetaldehyde:NAD+ oxidoreductase, EC 1.2.1.3, 1.1.1.70
   H2O + NAD + Indoleacetaldehyde ⇌ 2 H+ + NADH + Indoleacetate  (cytosol)
   Genes: NC_004567.2_47266_48648
   KEGG R02678; MetaNetX MNXR95744

11. 2-Propyn-1-al:NAD+ oxidoreductase, EC 1.2.1.3, 1.1.1.70
   H2O + NAD + 2-Propyn-1-al ⇌ 2 H+ + NADH + Propynoate  (cytosol)
   Genes: NC_004567.2_47266_48648
   KEGG R02940; MetaNetX MNXR107839

12. D-Glucuronolactone:NAD+ oxidoreductase, EC 1.2.1.3, 1.1.1.70
   2 H2O + NAD + Glucurone → 3 H+ + NADH + D-Glucarate  (cytosol)
   Genes: NC_004567.2_47266_48648
   KEGG R02957; MetaNetX MNXR95753

13. 4-Trimethylammoniobutanal:NAD+ 1-oxidoreductase, EC 1.2.1.3, 1.1.1.70
   H2O + NAD + 4-Trimethylammoniobutanal ⇌ 2 H+ + NADH + gamma-butyrobetaine  (cytosol)
   Genes: NC_004567.2_47266_48648 or NC_004567.2_2751340_2752707
   KEGG R03283; MetaNetX MNXR108074

14. 3,4-Dihydroxyphenylacetaldehyde:NAD+ oxidoreductase, EC 1.2.1.3, 1.1.1.70
   H2O + NAD + Protocatechuatealdehyde ⇌ 2 H+ + NADH + Homoprotocatechuate  (cytosol)
   Genes: NC_004567.2_47266_48648
   KEGG R03300; MetaNetX MNXR94831

15. (S)-Methylmalonate semialdehyde:NAD+ oxidoreductase, EC 1.2.1.3, 1.1.1.70
   H2O + NAD + 3-Oxo-2-methylpropanoate ⇌ 2 H+ + NADH + Methylmalonate  (cytosol)
   Genes: NC_004567.2_47266_48648

16. Imidazole acetaldehyde:NAD+ oxidoreductase, EC 1.2.1.3, 1.1.1.70
   H2O + NAD + Imidazole acetaldehyde ⇌ 2 H+ + NADH + 4-Imidazoleacetate  (cytosol)
   Genes: NC_004567.2_47266_48648
   KEGG R04065; MetaNetX MNXR95745

17. 3alpha,7alpha-Dihydroxy-5beta-cholestan-26-al:NAD+ oxidoreductase, EC 1.2.1.3, 1.1.1.70
   H2O + NAD + 3alpha,7alpha-Dihydroxy-5beta-cholestan-26-al ⇌ 2 H+ + NADH + 3alpha,7alpha-Dihydroxy-5beta-cholestanate  (cytosol)
   Genes: NC_004567.2_47266_48648
   KEGG R04506; MetaNetX MNXR108934

18. 3,4-Dihydroxymandelaldehyde:NAD+ oxidoreductase, EC 1.2.1.3, 1.1.1.70
   H2O + NAD + 3,4-Dihydroxymandelaldehyde ⇌ 2 H+ + NADH + Dihydroxymandelic acid  (cytosol)
   Genes: NC_004567.2_47266_48648 or NC_004567.2_2751340_2752707
   KEGG R04882; MetaNetX MNXR109188

19. 3-Methoxy-4-hydroxyphenylglycolaldehyde:NAD+ oxidoreductase, EC 1.2.1.3, 1.1.1.70
   H2O + NAD + 3-Methoxy-4-hydroxyphenylglycolaldehyde ⇌ 2 H+ + NADH + Vanillylmandelic acid  (cytosol)
   Genes: NC_004567.2_47266_48648 or NC_004567.2_2751340_2752707
   KEGG R04891; MetaNetX MNXR109196

20. 5-Hydroxyindoleacetaldehyde:NAD+ oxidoreductase, EC 1.2.1.3, 1.1.1.70
   H2O + NAD + 5-Hydroxyindoleacetaldehyde ⇌ 2 H+ + NADH + 5-Hydroxyindoleacetate  (cytosol)
   Genes: NC_004567.2_47266_48648
   KEGG R04903; MetaNetX MNXR109205

21. N4-Acetylaminobutanal:NAD+ oxidoreductase, EC 1.2.1.3, 1.1.1.70
   H2O + NAD + N4-Acetylaminobutanal ⇌ 2 H+ + NADH + 4-Acetamidobutanoate  (cytosol)
   Genes: NC_004567.2_47266_48648
   KEGG R05050; MetaNetX MNXR101805

22. 6-Oxohexanoate:NADP oxidoreductase, EC 1.2.1.63
   H2O + NADP + 6-Oxohexanoate ⇌ 2 H+ + NADPH + Adipate  (cytosol)
   Genes: NC_004567.2_2751340_2752707
   KEGG R05099; MetaNetX MNXR109317

23. Chloroacetaldehyde:NAD+ oxidoreductase, EC 1.2.1.3, 1.1.1.70
   H2O + NAD + 2-Chloroethanal ⇌ 2 H+ + NADH + Chloroacetic acid  (cytosol)
   Genes: NC_004567.2_47266_48648
   KEGG R05286; MetaNetX MNXR109457

24. Aldehyde:NAD+ oxidoreductase, EC 1.2.1.3, 1.1.1.70
   H2O + NAD + Perillaldehyde ⇌ 2 H+ + NADH + Perillic acid  (cytosol)
   Genes: NC_004567.2_47266_48648
   KEGG R06366; MetaNetX MNXR110183

25. NADH:ubiquinone oxidoreductase, EC 1.6.5.9
   H+ + NADH + Q → NAD + QH2  (cytosol)
   Genes: NC_004567.2_288949_290124 or NC_004567.2_2750380_2751255

26. 1-octanal dehydrogenase (NAD+), EC 1.2.1.3, 1.1.1.70
   H2O + NAD + octanal ⇌ 2 H+ + NADH + octanoate  (cytosol)
   Genes: NC_004567.2_47266_48648
   MetaNetX MNXR95760

27. fatty aldehyde dehydrogenase, EC 1.2.1.3, 1.1.1.70
   H2O + NAD + 1-Octanal ⇌ 2 H+ + NADH + octanoate  (cytosol)
   Genes: NC_004567.2_47266_48648

28. NAD kinase (GTP), EC 2.7.1.23
   NAD + GTP → H+ + NADP + GDP  (cytosol)
   Genes: NC_004567.2_2005445_2004660

29. NAD kinase (dATP), EC 2.7.1.23
   NAD + dATP → H+ + NADP + dADP  (cytosol)
   Genes: NC_004567.2_2005445_2004660

30. NAD kinase (dGTP), EC 2.7.1.23
   NAD + dGTP → H+ + NADP + dGDP  (cytosol)
   Genes: NC_004567.2_2005445_2004660

31. NAD kinase (dCTP), EC 2.7.1.23
   NAD + dCTP → H+ + NADP + dCDP  (cytosol)
   Genes: NC_004567.2_2005445_2004660

32. NAD kinase (dTTP), EC 2.7.1.23
   NAD + TTP → H+ + NADP + dTDP  (cytosol)
   Genes: NC_004567.2_2005445_2004660

33. 3-Butyn-1-al:NAD+ oxidoreductase, EC 1.2.1.3, 1.1.1.70
   H2O + NAD + 3-Butyn-1-al ⇌ 2 H+ + NADH + 3-Butynoate  (cytosol)
   Genes: NC_004567.2_47266_48648

34. DPNH-coenzyme Q reductase, EC 1.6.5.9
   H+ + NADH + Ubiquinone-8 → NAD + Ubiquinol-8  (cytosol)
   Genes: NC_004567.2_288949_290124

Subsystem: mitochondrial NADPH production (yeast)